One subsystem of blankName (saracardoso/Metabolic_Models), a genome-scale metabolic model of Homo sapiens: 122 reactions and 98 genes.

reaction | equation | compartment | EC | gene rule | PMID
MAR06992 | benzo[a]pyrene + H+ + NADPH + O2 -> benzo[a]pyrene-9,10-oxide + H2O + NADP+ | cytosol | 1.14.14.1 | CYP3A43 or CYP3A5 or CYP2C18 or CYP1B1 or CYP2C9 or CYP2C8 or CYP1A1 or CYP3A4 or CYP3A7 or CYP2C19 or CYP3A7-CYP3A51P | - Closed in the default model.
MAR06997 | benzo[a]pyrene-9,10-oxide -> 9-hydroxybenzo[a]pyrene | cytosol | - | - | - Closed in the default model.
MAR07000 | 9-hydroxybenzo[a]pyrene + H+ + NADPH + O2 -> 9-hydroxybenzo[a]pyrene-4,5-oxide + H2O + NADP+ | cytosol | 1.14.14.1 | CYP3A43 or CYP3A5 or CYP2C18 or CYP1B1 or CYP2C9 or CYP2C8 or CYP1A1 or CYP3A4 or CYP3A7 or CYP2C19 or CYP3A7-CYP3A51P | - Closed in the default model.
MAR06993 | benzo[a]pyrene + H+ + NADPH + O2 -> benzo[a]pyrene-7,8-oxide + H2O + NADP+ | cytosol | 1.14.14.1 | CYP3A43 or CYP3A5 or CYP2C18 or CYP1B1 or CYP2C9 or CYP2C8 or CYP1A1 or CYP3A4 or CYP3A7 or CYP2C19 or CYP3A7-CYP3A51P | - Closed in the default model.
MAR06996 | benzo[a]pyrene-7,8-oxide + H2O -> benzo[a]pyrene-7,8-diol | cytosol | 3.3.2.9 | EPHX1 | - Closed in the default model.
MAR06998 | benzo[a]pyrene-7,8-diol + GSH + H+ -> 7,8-dihydro-7-hydroxy-8-S-glutathionyl-benzo[a]pyrene + H2O | cytosol | 2.5.1.18 | MGST1 or GSTO2 or GSTP1 or MGST2 or GSTT2 or GSTM1 or GSTM5 or GSTM3 or MGST3 or GSTO1 or GSTM4 or GSTA4 or GSTA3 or GSTA5 or GSTK1 or GSTM2 or GSTA1 or GSTA2 | - Closed in the default model.
MAR06999 | benzo[a]pyrene-7,8-diol + H+ + NADPH + O2 -> benzo[a]pyrene-7,8-dihydrodiol-9,10-oxide + H2O + NADP+ | cytosol | 1.14.14.1 | CYP3A43 or CYP3A5 or CYP2C18 or CYP1B1 or CYP2C9 or CYP2C8 or CYP1A1 or CYP3A4 or CYP3A7 or CYP2C19 or CYP3A7-CYP3A51P | - Closed in the default model.
MAR06994 | benzo[a]pyrene + H+ + NADPH + O2 -> benzo[a]pyrene-4,5-oxide + H2O + NADP+ | cytosol | 1.14.14.1 | CYP3A43 or CYP3A5 or CYP2C18 or CYP1B1 or CYP2C9 or CYP2C8 or CYP1A1 or CYP3A4 or CYP3A7 or CYP2C19 or CYP3A7-CYP3A51P | - Closed in the default model.
MAR06995 | 4,5-dihydro-4-hydroxy-5-S-glutathionyl-benzo[a]pyrene -> benzo[a]pyrene-4,5-oxide + GSH + H+ | cytosol | 2.5.1.18 | MGST1 or GSTO2 or GSTP1 or MGST2 or GSTT2 or GSTM1 or GSTM5 or GSTM3 or MGST3 or GSTO1 or GSTM4 or GSTA4 or GSTA3 or GSTA5 or GSTK1 or GSTM2 or GSTA1 or GSTA2 | - Closed in the default model.
MAR07003 | (1R,2S)-naphthalene 1,2-oxide + GSH -> (1R)-hydroxy-(2R)-glutathionyl-1,2-dihydronaphthalene + H+ | cytosol | 2.5.1.18 | MGST1 or GSTO2 or GSTP1 or MGST2 or GSTT2 or GSTM1 or GSTM5 or GSTM3 or MGST3 or GSTO1 or GSTM4 or GSTA4 or GSTA3 or GSTA5 or GSTK1 or GSTM2 or GSTA1 or GSTA2 | - Closed in the default model.
MAR07013 | (1S,2R)-naphthalene 1,2-oxide + GSH -> (1S)-hydroxy-(2S)-glutathionyl-1,2-dihydronaphthalene + H+ | cytosol | 2.5.1.18 | MGST1 or GSTO2 or GSTP1 or MGST2 or GSTT2 or GSTM1 or GSTM5 or GSTM3 or MGST3 or GSTO1 or GSTM4 or GSTA4 or GSTA3 or GSTA5 or GSTK1 or GSTM2 or GSTA1 or GSTA2 | - Closed in the default model.
MAR07022 | aflatoxin B1-exo-8,9-epoxide + GSH + H+ -> aflatoxin B1-exo-8,9-epoxide-GSH | cytosol | 2.5.1.18 | MGST1 or GSTO2 or GSTP1 or MGST2 or GSTT2 or GSTM1 or GSTM5 or GSTM3 or MGST3 or GSTO1 or GSTM4 or GSTA4 or GSTA3 or GSTA5 or GSTK1 or GSTM2 or GSTA1 or GSTA2 | - Closed in the default model.
MAR07029 | GSH + trichloroethene -> hydrochloride + S-(1,2-dichlorovinyl)glutathione | cytosol | 2.5.1.18 | MGST1 or GSTO2 or GSTP1 or MGST2 or GSTT2 or GSTM1 or GSTM5 or GSTM3 or MGST3 or GSTO1 or GSTM4 or GSTA4 or GSTA3 or GSTA5 or GSTK1 or GSTM2 or GSTA1 or GSTA2 | - Closed in the default model.
MAR07041 | bromobenzene-3,4-oxide + GSH + H+ -> 3,4-dihydro-3-hydroxy-4-S-glutathionyl bromobenzene | cytosol | 2.5.1.18 | MGST1 or GSTO2 or GSTP1 or MGST2 or GSTT2 or GSTM1 or GSTM5 or GSTM3 or MGST3 or GSTO1 or GSTM4 or GSTA4 or GSTA3 or GSTA5 or GSTK1 or GSTM2 or GSTA1 or GSTA2 | - Closed in the default model.
MAR07050 | bromobenzene-2,3-oxide + GSH + H+ -> 2,3-dihydro-2-S-glutathionyl-3-hydroxy bromobenzene | cytosol | 2.5.1.18 | MGST1 or GSTO2 or GSTP1 or MGST2 or GSTT2 or GSTM1 or GSTM5 or GSTM3 or MGST3 or GSTO1 or GSTM4 or GSTA4 or GSTA3 or GSTA5 or GSTK1 or GSTM2 or GSTA1 or GSTA2 | - Closed in the default model.
MAR07079 | 1-nitronaphthalene-5,6-oxide + GSH + H+ -> 1-nitro-5-hydroxy-6-glutathionyl-5,6-dihydronaphthalene | cytosol | 2.5.1.18 | MGST1 or GSTO2 or GSTP1 or MGST2 or GSTT2 or GSTM1 or GSTM5 or GSTM3 or MGST3 or GSTO1 or GSTM4 or GSTA4 or GSTA3 or GSTA5 or GSTK1 or GSTM2 or GSTA1 or GSTA2 | - Closed in the default model.
MAR07080 | 1-nitronaphthalene-5,6-oxide + GSH + H+ -> 1-nitro-5-glutathionyl-6-hydroxy-5,6-dihydronaphthalene | cytosol | 2.5.1.18 | MGST1 or GSTO2 or GSTP1 or MGST2 or GSTT2 or GSTM1 or GSTM5 or GSTM3 or MGST3 or GSTO1 or GSTM4 or GSTA4 or GSTA3 or GSTA5 or GSTK1 or GSTM2 or GSTA1 or GSTA2 | - Closed in the default model.
MAR07083 | 1-nitronaphthalene-7,8-oxide + GSH + H+ -> 1-nitro-7-hydroxy-8-glutathionyl-7,8-dihydronaphthalene | cytosol | 2.5.1.18 | MGST1 or GSTO2 or GSTP1 or MGST2 or GSTT2 or GSTM1 or GSTM5 or GSTM3 or MGST3 or GSTO1 or GSTM4 or GSTA4 or GSTA3 or GSTA5 or GSTK1 or GSTM2 or GSTA1 or GSTA2 | - Closed in the default model.
MAR07084 | 1-nitronaphthalene-7,8-oxide + GSH + H+ -> 1-nitro-7-glutathionyl-8-hydroxy-7,8-dihydronaphthalene | cytosol | 2.5.1.18 | MGST1 or GSTO2 or GSTP1 or MGST2 or GSTT2 or GSTM1 or GSTM5 or GSTM3 or MGST3 or GSTO1 or GSTM4 or GSTA4 or GSTA3 or GSTA5 or GSTK1 or GSTM2 or GSTA1 or GSTA2 | - Closed in the default model.
MAR07089 | 2,2-dichloroacetaldehyde + GSH + H+ -> S-(2,2-dichloro-1-hydroxy)ethyl glutathione | cytosol | 2.5.1.18 | MGST1 or GSTO2 or GSTP1 or MGST2 or GSTT2 or GSTM1 or GSTM5 or GSTM3 or MGST3 or GSTO1 or GSTM4 or GSTA4 or GSTA3 or GSTA5 or GSTK1 or GSTM2 or GSTA1 or GSTA2 | - Closed in the default model.
MAR07100 | 2-bromoacetaldehyde + GSH -> 2 H+ + hydrobromic acid + S-(formylmethyl)glutathione | cytosol | 2.5.1.18 | MGST1 or GSTO2 or GSTP1 or MGST2 or GSTT2 or GSTM1 or GSTM5 or GSTM3 or MGST3 or GSTO1 or GSTM4 or GSTA4 or GSTA3 or GSTA5 or GSTK1 or GSTM2 or GSTA1 or GSTA2 | - Closed in the default model.
MAR07106 | 3 H+ + S-(formylmethyl)glutathione -> S-(2-hydroxyethyl)glutathione | cytosol | - | - | - Closed in the default model.
MAR07103 | 1,2-dibromoethane + GSH -> glutathione episulfonium ion + 2 H+ + 2 hydrobromic acid | cytosol | - | MGST1 or GSTO2 or GSTP1 or MGST2 or GSTT2 or GSTT2B or GSTM1 or GSTM5 or GSTM3 or MGST3 or GSTO1 or GSTM4 or GSTA4 or GSTA3 or GSTA5 or GSTK1 or GSTM2 or GSTA1 or GSTA2 | - Closed in the default model.
MAR07104 | glutathione episulfonium ion + H2O -> S-(2-hydroxyethyl)glutathione | cytosol | - | - | - Closed in the default model.
MAR07001 | H+ + NADPH + naphthalene + O2 -> (1R,2S)-naphthalene 1,2-oxide + H2O + NADP+ | cytosol | 1.14.14.1 | CYP3A43 or CYP3A5 or CYP2C18 or CYP1B1 or CYP2C9 or CYP2C8 or CYP1A1 or CYP3A4 or CYP3A7 or CYP2C19 or CYP3A7-CYP3A51P | - Closed in the default model.
MAR07004 | (1R,2S)-naphthalene 1,2-oxide + H2O -> 1,2-dihydronaphthalene-1,2-diol | cytosol | 3.3.2.9 | EPHX1 | - Closed in the default model.
MAR07005 | 1,2-dihydronaphthalene-1,2-diol + NADP+ -> H+ + NADPH + naphthalene-1,2-diol | cytosol | 1.3.1.20 | DHDH or AKR1C2 or AKR1C1 or AKR1C3 or AKR1C4 | - Closed in the default model.
MAR07006 | naphthalene-1,2-diol -> 1,2-naphthoquinone + 2 H+ | cytosol | - | - | - Closed in the default model.
MAR07007 | 1,2-dihydronaphthalene-1,2-diol + H+ + NADPH + O2 -> 1,2-dihydroxy-3,4-epoxy-1,2,3,4-tetrahydronaphthalene + H2O + NADP+ | cytosol | - | - | - Closed in the default model.
MAR07008 | (1R,2S)-naphthalene 1,2-oxide -> 1-naphthol | cytosol | - | - | - Closed in the default model.
MAR07009 | 1-naphthol + H+ + NADPH + O2 -> 1,4-dihydroxynaphthalene + H2O + NADP+ | cytosol | - | - | - Closed in the default model.
MAR07010 | 1,4-dihydroxynaphthalene -> 1,4-naphthoquinone + 2 H+ | cytosol | - | - | - Closed in the default model.
MAR07011 | (1R,2S)-naphthalene 1,2-oxide -> 2-naphthol | cytosol | - | - | - Closed in the default model.
MAR07012 | 2-naphthol + H+ + NADPH + O2 -> H2O + NADP+ + naphthalene-1,2-diol | cytosol | - | - | - Closed in the default model.
MAR07002 | H+ + NADPH + naphthalene + O2 -> (1S,2R)-naphthalene 1,2-oxide + H2O + NADP+ | cytosol | 1.14.14.1 | CYP3A43 or CYP3A5 or CYP2C18 or CYP1B1 or CYP2C9 or CYP2C8 or CYP1A1 or CYP3A4 or CYP3A7 or CYP2C19 or CYP3A7-CYP3A51P | - Closed in the default model.
MAR07014 | (1S,2R)-naphthalene 1,2-oxide + H2O -> 1,2-dihydronaphthalene-1,2-diol | cytosol | 3.3.2.9 | EPHX1 | - Closed in the default model.
MAR07015 | (1S,2R)-naphthalene 1,2-oxide -> 1-naphthol | cytosol | - | - | - Closed in the default model.
MAR07016 | (1S,2R)-naphthalene 1,2-oxide -> 2-naphthol | cytosol | - | - | - Closed in the default model.
MAR07017 | aflatoxin B1 + H+ + NADPH + O2 -> aflatoxin Q1 + H2O + NADP+ | cytosol | 1.14.14.1 | CYP3A43 or CYP3A5 or CYP2C18 or CYP1B1 or CYP2C9 or CYP2C8 or CYP1A1 or CYP3A4 or CYP3A7 or CYP2C19 | - Closed in the default model.
MAR07018 | aflatoxin B1 + H+ + NADPH + O2 -> aflatoxin M1 + H2O + NADP+ | cytosol | 1.14.14.1 | CYP1A2 | - Closed in the default model.
MAR07019 | aflatoxin M1 + H+ + NADPH + O2 -> aflatoxin M1-8,9-epoxide + H2O + NADP+ | cytosol | 1.14.14.1 | CYP3A43 or CYP3A5 or CYP2C18 or CYP1B1 or CYP2C9 or CYP2C8 or CYP1A1 or CYP3A4 or CYP3A7 or CYP2C19 | - Closed in the default model.
MAR07020 | aflatoxin B1 + H+ + NADPH + O2 -> aflatoxin B1-endo-8,9-epoxide + H2O + NADP+ | cytosol | 1.14.14.1 | CYP1A2 | - Closed in the default model.
MAR07021 | aflatoxin B1 + H+ + NADPH + O2 -> aflatoxin B1-exo-8,9-epoxide + H2O + NADP+ | cytosol | 1.14.14.1 | CYP3A43 or CYP3A5 or CYP2C18 or CYP1B1 or CYP2C9 or CYP2C8 or CYP1A1 or CYP3A4 or CYP3A7 or CYP2C19 or CYP3A7-CYP3A51P | - Closed in the default model.
MAR07023 | aflatoxin B1-exo-8,9-epoxide + H2O -> aflatoxin B1 diol | cytosol | 3.3.2.9 | EPHX1 | - Closed in the default model.
MAR07024 | aflatoxin B1 diol -> aflatoxin B1 dialdehyde + H+ | cytosol | - | - | - Closed in the default model.
MAR07025 | aflatoxin B1 dialdehyde + 2 H+ -> 1,2,3,4-tetrahydro-alpha,7-dihydroxy-beta-(hydroxymethyl)-9-methoxy-3,4-dioxocyclopenta[c][1]benzopyran-6-propanal | cytosol | 1.1.1.11 | AKR7A2 or AKR7A3 | - Closed in the default model.
MAR07026 | 1,2,3,4-tetrahydro-alpha,7-dihydroxy-beta-(hydroxymethyl)-9-methoxy-3,4-dioxocyclopenta[c][1]benzopyran-6-propanal + 3 H+ -> 6-[2,3-dihydroxy-1-(hydroxymethyl)propyl]-1,2-dihydro-7-hydroxy-9-methoxy-cyclopenta[c][1]benzopyran-3,4-dione | cytosol | 1.1.1.11 | AKR7A2 or AKR7A3 | - Closed in the default model.
MAR07027 | aflatoxin B1 dialdehyde + 2 H+ -> alpha-(1,2-dihydroxyethyl)-1,2,3,4-tetrahydro-7-hydroxy-9-methoxy-3,4-dioxocyclopenta[c][1]benzopyran-6-acetaldehyde | cytosol | 1.1.1.11 | AKR7A2 or AKR7A3 | - Closed in the default model.
MAR07028 | alpha-(1,2-dihydroxyethyl)-1,2,3,4-tetrahydro-7-hydroxy-9-methoxy-3,4-dioxocyclopenta[c][1]benzopyran-6-acetaldehyde + 3 H+ -> 6-[2,3-dihydroxy-1-(hydroxymethyl)propyl]-1,2-dihydro-7-hydroxy-9-methoxy-cyclopenta[c][1]benzopyran-3,4-dione | cytosol | 1.1.1.11 | AKR7A2 or AKR7A3 | - Closed in the default model.
MAR07030 | H+ + NADPH + O2 + trichloroethene -> H2O + NADP+ + TAG epoxide | cytosol | 1.14.14.1 | CYP3A43 or CYP3A5 or CYP2C18 or CYP1B1 or CYP2C9 or CYP2C8 or CYP1A1 or CYP3A4 or CYP3A7 or CYP2C19 or CYP3A7-CYP3A51P | - Closed in the default model.
MAR07031 | TAG epoxide -> dichloroacetyl chloride | cytosol | - | - | - Closed in the default model.
MAR07032 | dichloroacetyl chloride + 2 NADPH + O2 -> chloride + dichloroacetate + H2O + 2 NADP+ | cytosol | - | - | - Closed in the default model.
MAR07033 | H+ + NADPH + O2 + trichloroethene -> chloral + H2O + NADP+ | cytosol | 1.14.14.1 | CYP3A43 or CYP3A5 or CYP2C18 or CYP1B1 or CYP2C9 or CYP2C8 or CYP1A1 or CYP3A4 or CYP3A7 or CYP2C19 or CYP3A7-CYP3A51P | - Closed in the default model.
MAR07034 | chloral + H2O -> chloral hydrate | cytosol | - | - | - Closed in the default model.
MAR07035 | chloral hydrate + NAD+ -> 2 H+ + NADH + trichloroacetate | cytosol | 1.2.1.5 | ALDH3B1 or ALDH3A1 or ALDH3B2 or ALDH1A3 | - Closed in the default model.
MAR07037 | NADPH + trichloroacetate -> chloride + dichloroacetate + NADP+ | cytosol | - | - | - Closed in the default model.
MAR07038 | chloral hydrate + H+ + NADH -> H2O + NAD+ + trichloroethanol | cytosol | 1.1.1.1 | ADHFE1 or ADH6 or ADH1A or ADH7 or ADH1B or ADH5 or ADH4 or ADH1C | - Closed in the default model.
MAR07036 | H+ + 2 NADPH + 2 O2 + trichloroethanol -> 3 H2O + 2 NADP+ + trichloroacetate | cytosol | 1.14.14.1 | CYP3A43 or CYP3A5 or CYP2C18 or CYP1B1 or CYP2C9 or CYP2C8 or CYP1A1 or CYP3A4 or CYP3A7 or CYP2C19 or CYP3A7-CYP3A51P | - Closed in the default model.
MAR07039 | trichloroethanol + UDP-glucuronate -> H+ + trichloroethanol glucuronide + UDP | cytosol | 2.4.1.17 | UGT2B10 or UGT2A3 or UGT2B28 or UGT3A1 or UGT2B4 or UGT1A6 or UGT3A2 or UGT2B7 or UGT2A1 or UGT2B15 or UGT2B17 or UGT2B11 or UGT1A5 or UGT1A9 or UGT1A1 or UGT1A8 or UGT1A10 or UGT1A3 or UGT1A7 or UGT1A4 | - Closed in the default model.
MAR07040 | bromobenzene + H+ + NADPH + O2 -> bromobenzene-3,4-oxide + H2O + NADP+ | cytosol | 1.14.14.1 | CYP3A43 or CYP3A5 or CYP2C18 or CYP1B1 or CYP2C9 or CYP2C8 or CYP1A1 or CYP3A4 or CYP3A7 or CYP2C19 or CYP3A7-CYP3A51P | - Closed in the default model.
MAR07042 | bromobenzene-3,4-oxide + H2O -> bromobenzene-3,4-dihydrodiol | cytosol | 3.3.2.9 | EPHX1 | - Closed in the default model.
MAR07047 | bromobenzene-3,4-dihydrodiol -> 4-bromocatechol + 2 H+ | cytosol | - | - | - Closed in the default model.
MAR07046 | 4-bromocatechol -> 4-bromo-3,5-cyclohexadiene-1,2-dione + 2 H+ | cytosol | - | - | - Closed in the default model.
MAR07043 | bromobenzene-3,4-oxide -> 4-bromophenol | cytosol | - | - | - Closed in the default model.
MAR07044 | 4-bromophenol + H+ + NADPH + O2 -> 4-bromophenol-2,3-epoxide + H2O + NADP+ | cytosol | 1.14.14.1 | CYP2E1 | - Closed in the default model.
MAR07045 | 4-bromophenol-2,3-epoxide -> 4-bromocatechol | cytosol | - | - | - Closed in the default model.
MAR07048 | bromobenzene + H+ + NADPH + O2 -> bromobenzene-2,3-oxide + H2O + NADP+ | cytosol | 1.14.14.1 | CYP3A43 or CYP3A5 or CYP2C18 or CYP1B1 or CYP2C9 or CYP2C8 or CYP1A1 or CYP3A4 or CYP3A7 or CYP2C19 or CYP3A7-CYP3A51P | - Closed in the default model.
MAR07049 | 2-bromophenol -> bromobenzene-2,3-oxide | cytosol | - | - | - Closed in the default model.
MAR07052 | 7,12-dimethylbenz[a]anthracene + H+ + NADPH + O2 -> 1a,11b-dihydro-4,9-dimethylbenz[a]anthra[3,4-b]oxirene + H2O + NADP+ | cytosol | 1.14.14.1 | CYP1B1 | - Closed in the default model.
MAR07055 | 1a,11b-dihydro-4,9-dimethylbenz[a]anthra[3,4-b]oxirene + H2O -> trans-3,4-dihydro-3,4-dihydroxy-7,12-dimethylbenz[a]anthracene | cytosol | 3.3.2.9 | EPHX1 | - Closed in the default model.
MAR07056 | H+ + NADPH + O2 + trans-3,4-dihydro-3,4-dihydroxy-7,12-dimethylbenz[a]anthracene -> (1aalpha,2beta,3alpha,11calpha)-1a,2,3,11c-tetrahydro-6,11-dimethylbenzo[6,7]phenanthro[3,4-b]oxirene-2,3-diol + H2O + NADP+ | cytosol | 1.14.14.1 | CYP3A43 or CYP3A5 or CYP2C18 or CYP1B1 or CYP2C9 or CYP2C8 or CYP1A1 or CYP3A4 or CYP3A7 or CYP2C19 or CYP3A7-CYP3A51P | - Closed in the default model.
MAR07053 | 7,12-dimethylbenz[a]anthracene + H+ + NADPH + O2 -> 7-hydroxymethyl-12-methylbenz[a]anthracene + H2O + NADP+ | cytosol | 1.14.14.1 | CYP3A43 or CYP3A5 or CYP2C18 or CYP1B1 or CYP2C9 or CYP2C8 or CYP1A1 or CYP3A4 or CYP3A7 or CYP2C19 | - Closed in the default model.
MAR07057 | 7-hydroxymethyl-12-methylbenz[a]anthracene + PAPS -> 7-hydroxymethyl-12-methylbenz[a]anthracene sulfate + PAP | cytosol | 2.8.2.14 | SULT2A1 | - Closed in the default model.
MAR07054 | 7,12-dimethylbenz[a]anthracene + H+ + NADPH + O2 -> 7,12-dimethylbenz[a]anthracene 5,6-oxide + H2O + NADP+ | cytosol | 1.14.14.1 | CYP3A43 or CYP3A5 or CYP2C18 or CYP1B1 or CYP2C9 or CYP2C8 or CYP1A1 or CYP3A4 or CYP3A7 or CYP2C19 or CYP3A7-CYP3A51P | - Closed in the default model.
MAR07058 | 7,12-dimethylbenz[a]anthracene 5,6-oxide + H2O -> trans-5,6-dihydro-5,6-dihydroxy-7,12-dimethylbenz[a]anthracene | cytosol | 3.3.2.9 | EPHX1 | - Closed in the default model.
MAR07059 | 4-(n-nitrosomethylamino)-1-(3-pyridyl)-1-butanone + H+ + NADPH -> 4-(methylnitrosamino)-1-(3-pyridyl)-1-butanol + NADP+ | cytosol | 1.1.1.146, 1.1.1.184, 1.3.1.20 | DHDH or HSD11B1 or AKR1C2 or CBR1 or CBR3 or AKR1C1 or AKR1C3 or AKR1C4 | - Closed in the default model.
MAR07063 | 4-(methylnitrosamino)-1-(3-pyridyl)-1-butanol + H+ + NADPH + O2 -> 1-(methylnitrosoamino)-4-(3-pyridinyl)-1,4-butanediol + H2O + NADP+ | cytosol | - | CYP2A13 | - Closed in the default model.
MAR07073 | 1-(methylnitrosoamino)-4-(3-pyridinyl)-1,4-butanediol -> 5-(3-pyridyl)-2-hydroxytetrahydrofuran + N-nitrosomethanamine | cytosol | - | - | - Closed in the default model.
MAR07074 | 5-(3-pyridyl)-2-hydroxytetrahydrofuran + NADPH + O2 -> gamma-hydroxy-3-pyridinebutanoate + H2O + NADP+ | cytosol | - | - | - Closed in the default model.
MAR07064 | 4-(methylnitrosamino)-1-(3-pyridyl)-1-butanol + H+ + NADPH + O2 -> alpha-[3-[(hydroxymethyl)nitrosoamino]propyl]-3-pyridinemethanol + H2O + NADP+ | cytosol | - | CYP2A13 | - Closed in the default model.
MAR07077 | alpha-[3-[(hydroxymethyl)nitrosoamino]propyl]-3-pyridinemethanol -> alpha-[3-(nitrosoamino)propyl]-3-pyridinemethanol + formaldehyde | cytosol | - | - | - Closed in the default model.
MAR07075 | alpha-[3-(nitrosoamino)propyl]-3-pyridinemethanol -> 1-(3-pyridinyl)-1,4-butanediol + nitrogen | cytosol | - | - | - Closed in the default model.
MAR07076 | 1-(3-pyridinyl)-1,4-butanediol + NADPH + O2 -> gamma-hydroxy-3-pyridinebutanoate + 2 H+ + H2O + NADP+ | cytosol | - | - | - Closed in the default model.
MAR07065 | 4-(methylnitrosamino)-1-(3-pyridyl)-1-butanol + UDP-glucuronate -> 4-(methylnitrosamino)-1-(3-pyridyl)-1-butanol glucuronide + UDP | cytosol | 2.4.1.17 | UGT2B10 or UGT2A3 or UGT2B28 or UGT3A1 or UGT2B4 or UGT1A6 or UGT3A2 or UGT2B7 or UGT2A1 or UGT2B15 or UGT2B17 or UGT2B11 or UGT1A5 or UGT1A9 or UGT1A1 or UGT1A8 or UGT1A10 or UGT1A3 or UGT1A7 or UGT1A4 | - Closed in the default model.
MAR07066 | 4-(methylnitrosamino)-1-(3-pyridyl)-1-butanol + UDP-glucuronate -> NNAL-N-glucuronide + UDP | cytosol | 2.4.1.17 | UGT2B10 or UGT2A3 or UGT2B28 or UGT3A1 or UGT2B4 or UGT1A6 or UGT3A2 or UGT2B7 or UGT2A1 or UGT2B15 or UGT2B17 or UGT2B11 or UGT1A5 or UGT1A9 or UGT1A1 or UGT1A8 or UGT1A10 or UGT1A3 or UGT1A7 or UGT1A4 | - Closed in the default model.
MAR07067 | 4-(methylnitrosamino)-1-(3-pyridyl)-1-butanol + H+ + NADPH + O2 -> 4-(methylnitrosamino)-1-(3-pyridyl-N-oxide)-1-butanol + H2O + NADP+ | cytosol | - | - | - Closed in the default model.
MAR07060 | 4-(n-nitrosomethylamino)-1-(3-pyridyl)-1-butanone + H+ + NADPH + O2 -> 4-[(hydroxymethyl)nitrosoamino]-1-(3-pyridinyl)-1-butanone + H2O + NADP+ | cytosol | 1.14.14.1 | CYP3A43 or CYP3A5 or CYP2C18 or CYP1B1 or CYP2C9 or CYP2C8 or CYP1A1 or CYP3A4 or CYP3A7 or CYP2C19 or CYP3A7-CYP3A51P | - Closed in the default model.
MAR07068 | 4-[(hydroxymethyl)nitrosoamino]-1-(3-pyridinyl)-1-butanone -> 4-(nitrosoamino)-1-(3-pyridinyl)-1-butanone + formaldehyde | cytosol | - | - | - Closed in the default model.
MAR07069 | 4-(nitrosoamino)-1-(3-pyridinyl)-1-butanone -> 4-hydroxy-1-(3-pyridinyl)-1-butanone + nitrogen | cytosol | - | - | - Closed in the default model.
MAR07070 | 4-hydroxy-1-(3-pyridinyl)-1-butanone + NADPH + O2 -> 3-succinoylpyridine + H+ + H2O + NADP+ | cytosol | - | - | - Closed in the default model.
MAR07061 | 4-(n-nitrosomethylamino)-1-(3-pyridyl)-1-butanone + H+ + NADPH + O2 -> 4-hydroxy-4-(methylnitrosoamino)-1-(3-pyridinyl)-1-butanone + H2O + NADP+ | cytosol | 1.14.14.1 | CYP2D6 or CYP2E1 or CYP2A13 or CYP2A7 or CYP2A6 | - Closed in the default model.
MAR07071 | 4-hydroxy-4-(methylnitrosoamino)-1-(3-pyridinyl)-1-butanone -> 4-oxo-1-(3-pyridyl)-1-butanone + N-nitrosomethanamine | cytosol | - | - | - Closed in the default model.
MAR07072 | 4-oxo-1-(3-pyridyl)-1-butanone + H+ + NADPH + O2 -> 3-succinoylpyridine + H2O + NADP+ | cytosol | - | - | - Closed in the default model.
MAR07062 | 4-(n-nitrosomethylamino)-1-(3-pyridyl)-1-butanone + H+ + NADPH + O2 -> 4-(methylnitrosamino)-1-(1-oxido-3-pyridinyl)-1-butanone + H2O + NADP+ | cytosol | - | - | - Closed in the default model.
MAR07078 | 1-nitronaphthalene + 2 H+ + NADPH + O2 -> 1-nitronaphthalene-5,6-oxide + H2O + NADP+ | cytosol | 1.14.14.1 | CYP3A43 or CYP3A5 or CYP2C18 or CYP1B1 or CYP2C9 or CYP2C8 or CYP1A1 or CYP3A4 or CYP3A7 or CYP2C19 or CYP3A7-CYP3A51P | - Closed in the default model.
MAR07081 | 1-nitronaphthalene-5,6-oxide + H2O -> 1-nitro-5,6-dihydroxy-dihydronaphthalene | cytosol | 3.3.2.9 | EPHX1 | - Closed in the default model.
MAR07082 | 1-nitronaphthalene + 2 H+ + NADPH + O2 -> 1-nitronaphthalene-7,8-oxide + H2O + NADP+ | cytosol | 1.14.14.1 | CYP3A43 or CYP3A5 or CYP2C18 or CYP1B1 or CYP2C9 or CYP2C8 or CYP1A1 or CYP3A4 or CYP3A7 or CYP2C19 or CYP3A7-CYP3A51P | - Closed in the default model.
MAR07085 | 1-nitronaphthalene + 3 H+ -> 1-nitrosonaphthalene + H2O | cytosol | - | - | - Closed in the default model.
MAR07086 | 1-nitrosonaphthalene + 2 H+ -> N-hydroxy-1-aminonaphthalene | cytosol | - | - | - Closed in the default model.
MAR07087 | 2 H+ + N-hydroxy-1-aminonaphthalene -> 1-naphthylamine + H2O | cytosol | - | - | - Closed in the default model.
MAR07088 | 1,1-dichloroethylene + H+ + NADPH + O2 -> 2,2-dichloroacetaldehyde + H2O + NADP+ | cytosol | 1.14.14.1 | CYP3A43 or CYP3A5 or CYP2C18 or CYP1B1 or CYP2C9 or CYP2C8 or CYP1A1 or CYP3A4 or CYP3A7 or CYP2C19 or CYP3A7-CYP3A51P | - Closed in the default model.
MAR07090 | 2,2-dichloroacetaldehyde + H2O -> 2,2-dichloro-1,1-ethanediol | cytosol | - | - | - Closed in the default model.
MAR07099 | 1,2-dibromoethane + NADPH + O2 -> 2-bromoacetaldehyde + H2O + hydrobromic acid + NADP+ | cytosol | 1.14.14.1 | CYP2E1 | - Closed in the default model.
MAR07688 | PAPS + PNP -> 4-nitrophenyl-sulfate + H+ + PAP | cytosol | 2.8.2.1 | SULT1A1 or SULT1A2 or SULT1A4 or SULT1A3 | - Closed in the default model.
MAR08032 | debrisoquin + H+ + NADPH + O2 -> 4-hydroxy-debrisoquine + H2O + NADP+ | cytosol | 1.14.13.- | CYP2C9 or CYP2C19 | -
MAR08034 | H+ + NADPH + O2 + PNP -> 4-nitrocatechol + H2O + NADP+ | cytosol | 1.14.13.- | CYP2E1 | - Closed in the default model.
MAR08036 | H+ + lauric acid + NADPH + O2 -> 12-hydroxydodecanoic acid + H2O + NADP+ | cytosol | 1.14.15.3 | CYP4A22 or CYP4A11 | - Closed in the default model.
MAR08037 | H+ + myristic acid + NADPH + O2 -> 14-hydroxytetradecanoic acid + H2O + NADP+ | cytosol | 1.14.15.3 | CYP4A22 or CYP4A11 | - Closed in the default model.
MAR08038 | H+ + NADPH + O2 + palmitate -> 16-hydroxyhexadecanoic acid + H2O + NADP+ | cytosol | 1.14.15.3 | CYP4A22 or CYP4A11 | -
MAR08040 | coumarin + H+ + NADPH + O2 -> H2O + NADP+ + umbelliferone | cytosol | 1.14.14.1 | CYP2A13 or CYP2A7 or CYP2A6 | - Closed in the default model.
MAR08043 | antipyrine + H+ + NADPH + 0.5 O2 -> edaravone + methanol + NADP+ | cytosol | 1.14.14.1 | CYP2C18 | -
MAR08046 | H+ + NADPH + O2 + omeprazole -> 5-hydroxy-omeprazole + H2O + NADP+ | cytosol | 1.14.13.- | CYP2C19 | -
MAR08049 | H+ + NADPH + O2 + paclitaxel -> 6-hydroxypaclitaxel + H2O + NADP+ | cytosol | 1.14.14.1 | CYP2C8 | - Closed in the default model.
MAR08052 | H+ + NADPH + O2 + tolbutamide -> 4-hydroxy-tolbutamide + H2O + NADP+ | cytosol | 1.14.13.- | CYP2C9 | - Closed in the default model.
MAR08055 | H+ + NADPH + nifedipine + O2 -> H2O + hydroxy-nifedipine + NADP+ | cytosol | 1.14.13.32 | CYP3A4 | - Closed in the default model.
MAR08059 | ebastine + H+ + NADPH + O2 -> H2O + hydroxylated-ebastine + NADP+ | endoplasmic reticulum | 1.14.14.1 | CYP4F12 | - Closed in the default model.
MAR08596 | H+ + limonene + NADPH + O2 -> (-)-trans-carveol + H2O + NADP+ | cytosol | 1.14.13.80 | CYP2C9 or CYP2C19 | -
MAR08598 | H+ + limonene + NADPH + O2 -> H2O + NADP+ + perillyl alcohol | cytosol | - | CYP2C9 or CYP2C19 | - Closed in the default model.
MAR08601 | (+)-alpha-pinene + H+ + NADPH + O2 -> alpha-pinene-oxide + H2O + NADP+ | cytosol | - | CYP2C9 or CYP2C19 | - Closed in the default model.
MAR09569 | 4-nitrophenyl-phosphate + H2O -> Pi + PNP | extracellular | 3.1.3.1, 3.1.3.2, 3.1.3.41 | ALDH3B1 or ACP3 or ACP5 or ACP2 or ACP4 or ACP1 or PXYLP1 or ALPL or ACP6 or ALPP or ALPG or ALPI or ALDH1A3 | 11797369, 1730777, 388794 Closed in the default model.
Boundary reactions, extracellular, both ways: lovastatin-hydroxyacid form.
Boundary reactions, extracellular, closed by default: pitavastatin-M13.

Genes: CYP3A43, CYP3A5, CYP2C18, CYP1B1, CYP2C9, CYP2C8, CYP1A1, CYP3A4, CYP3A7, CYP2C19, CYP3A7-CYP3A51P, MGST1, GSTO2, GSTP1, MGST2, GSTT2, GSTM1, GSTM5, GSTM3, MGST3, GSTO1, GSTM4, GSTA4, GSTA3, GSTA5, GSTK1, GSTM2, GSTA1, GSTA2, EPHX1, DHDH, AKR1C2, AKR1C1, AKR1C3, AKR1C4, CYP1A2, AKR7A2, AKR7A3, ALDH3B1, ALDH3A1, ALDH3B2, ALDH1A3, ADHFE1, ADH6, ADH1A, ADH7, ADH1B, ADH5, ADH4, ADH1C, UGT2B10, UGT2A3, UGT2B28, UGT3A1, UGT2B4, UGT1A6, UGT3A2, UGT2B7, UGT2A1, UGT2B15, UGT2B17, UGT2B11, UGT1A5, UGT1A9, UGT1A1, UGT1A8, UGT1A10, UGT1A3, UGT1A7, UGT1A4, CYP2E1, SULT2A1, HSD11B1, CBR1, CBR3, CYP2D6, CYP2A13, CYP2A7, CYP2A6, GSTT2B, SULT1A1, SULT1A2, SULT1A4, SULT1A3, CYP4A22, CYP4A11, CYP4F12, ACP3, ACP5, ACP2, ACP4, ACP1, PXYLP1, ALPL, ACP6, ALPP, ALPG, ALPI

Subsystem: Xenobiotics metabolism